Fatty acid biosynthesis in Nitrosomonas sp. AL212
Subsystem of KBase model GCF_000175095.2, a genome-scale metabolic model of Nitrosomonas sp. AL212. It holds 29 reactions and 12 genes.
The model file names no subsystems; reactions are grouped by the subsystem or pathway that their identifiers have in BiGG, VMH, KEGG or MetaCyc, so a group may be only a fragment of its pathway.

reaction | equation | compartment | EC | gene rule | PMID
rxn06672_c0: biotin-carboxyl-carrier-protein:carbon-dioxide ligase (ADP-forming) | ATP + H2CO3 + Holo-[carboxylase] ⇌ ADP + Phosphate + H+ + Carboxybiotin-carboxyl-carrier protein | cytosol | 6.3.4.14 | NAL212_RS04980 and NAL212_RS01090 and NAL212_RS01085 | -
rxn05324_c0: Dodecanoyl-[acyl-carrier protein]:malonyl-CoA C-acyltransferase(decarboxylating, oxoacyl- and enoyl-reducing) | NADH + 2 H+ + (2E)-Dodecenoyl-[acp] → NAD + Dodecanoyl-ACP | cytosol | 1.3.1.9, 2.3.1.86 | NAL212_RS09840 | -
rxn05345_c0: dodecanoyl-[acyl-carrier-protein]:malonyl-[acyl-carrier-protein] C-acyltransferase (decarboxylating) | Dodecanoyl-ACP + Malonyl-acyl-carrierprotein- → CO2 + 3-oxotetradecanoyl-acp + ACP | cytosol | 2.3.1.179, 2.3.1.180, 2.3.1.41 | NAL212_RS02485 and NAL212_RS07080 and NAL212_RS02505 | -
rxn05342_c0: (3R)-3-Hydroxytetradecanoyl-[acyl-carrier-protein]:NADP+ oxidoreductase | NADP + HMA ⇌ NADPH + 3-oxotetradecanoyl-acp | cytosol | 1.1.1.100, 2.3.1.85, 2.3.1.86 | NAL212_RS02495 and NAL212_RS06755 | -
rxn05458_c0: [Acyl-carrier-protein] acetyltransferase | CoA + H+ + hexadecanoyl-acp ⇌ Palmitoyl-CoA + ACP | cytosol | - | NAL212_RS02490 | -
rxn05465_c0: Malonyl-CoA:[acyl-carrier-protein] S-malonyltransferase | H+ + Malonyl-CoA + ACP ⇌ CoA + Malonyl-acyl-carrierprotein- | cytosol | 2.3.1.39, 2.3.1.85, 2.3.1.86 | NAL212_RS02490 | -
rxn05346_c0: butyryl-[acyl-carrier protein]:malonyl-[acyl-carrier-protein] C-acyltransferase (decarboxylating) | Butyryl-ACP + Malonyl-acyl-carrierprotein- → CO2 + 3-Oxohexanoyl-[acp] + ACP | cytosol | 2.3.1.179, 2.3.1.180, 2.3.1.41 | NAL212_RS02485 and NAL212_RS07080 and NAL212_RS02505 | -
rxn05337_c0: (3R)-3-Hydroxyhexanoyl-[acyl-carrier-protein]:NADP+ oxidoreductase | NADP + D-3-Hydroxyhexanoyl-[acp] ⇌ NADPH + 3-Oxohexanoyl-[acp] | cytosol | 1.1.1.100, 2.3.1.85, 2.3.1.86 | NAL212_RS02495 and NAL212_RS06755 | -
rxn05349_c0: acetyl-CoA:[acyl-carrier-protein] S-acetyltransferase | Acetyl-CoA + ACP ⇌ CoA + Acetyl-ACP | cytosol | 2.3.1.179, 2.3.1.180, 2.3.1.38 | NAL212_RS02485 and NAL212_RS07080 and NAL212_RS02505 | -
rxn05347_c0: Acyl-[acyl-carrier-protein]:malonyl-[acyl-carrier-protein] C-acyltransferase (decarboxylating) | Malonyl-acyl-carrierprotein- + Acetyl-ACP → CO2 + Acetoacetyl-ACP + ACP | cytosol | 2.3.1.179, 2.3.1.180, 2.3.1.41 | NAL212_RS02485 and NAL212_RS07080 and NAL212_RS02505 | -
rxn05339_c0: (3R)-3-Hydroxybutanoyl-[acyl-carrier protein]:NADP+ oxidoreductase | NADP + (R)-3-Hydroxybutanoyl-[acyl-carrier protein] ⇌ NADPH + Acetoacetyl-ACP | cytosol | 1.1.1.100, 2.3.1.85, 2.3.1.86 | NAL212_RS02495 and NAL212_RS06755 | -
rxn09436_c0: fatty-acyl-ACP synthase (n-C14:0ACP), mitochondrial | H2O + 2 NADP + CO2 + Myristoyl-ACP + ACP → 2 NADPH + 2 H+ + Dodecanoyl-ACP + Malonyl-acyl-carrierprotein- | cytosol | - | - | -
rxn05350_c0: hexanoyl-[acyl-carrier protein]:malonyl-[acyl-carrier-protein] C-acyltransferase (decarboxylating) | H+ + Hexanoyl-ACP + Malonyl-acyl-carrierprotein- → CO2 + 3-oxooctanoyl-acp + ACP | cytosol | 2.3.1.179, 2.3.1.180, 2.3.1.41 | NAL212_RS02485 and NAL212_RS07080 and NAL212_RS02505 | -
rxn05341_c0: (3R)-3-Hydroxyoctanoyl-[acyl-carrier-protein]:NADP+ oxidoreductase | NADP + (R)-3-Hydroxyoctanoyl-[acyl-carrier protein] ⇌ NADPH + H+ + 3-oxooctanoyl-acp | cytosol | 1.1.1.100, 2.3.1.85, 2.3.1.86 | NAL212_RS02495 and NAL212_RS06755 | -
rxn05348_c0: Decanoyl-[acyl-carrier protein]:malonyl-[acyl-carrier-protein] C-acyltransferase (decarboxylating) | Decanoyl-ACP + Malonyl-acyl-carrierprotein- → CO2 + 3-oxododecanoyl-acp + ACP | cytosol | 2.3.1.179, 2.3.1.180, 2.3.1.41 | NAL212_RS02485 and NAL212_RS07080 and NAL212_RS02505 | -
rxn05340_c0: (3R)-3-Hydroxydodecanoyl-[acyl-carrier-protein]:NADP+ oxidoreductase | NADP + D-3-Hydroxydodecanoyl-[acp] ⇌ NADPH + 3-oxododecanoyl-acp | cytosol | 1.1.1.100, 2.3.1.85, 2.3.1.86 | NAL212_RS02495 and NAL212_RS06755 | -
rxn05344_c0: Tetradecanoyl-[acyl-carrier protein]:malonyl-[acyl-carrier-protein] C-acyltransferase (decarboxylating) | Myristoyl-ACP + Malonyl-acyl-carrierprotein- → CO2 + 3-oxohexadecanoyl-acp + ACP | cytosol | 2.3.1.179, 2.3.1.180, 2.3.1.41 | NAL212_RS02485 and NAL212_RS07080 and NAL212_RS02505 | -
rxn05336_c0: (3R)-3-Hydroxypalmitoyl-[acyl-carrier-protein]:NADP+ oxidoreductase | NADP + R-3-hydroxypalmitoyl-acyl-carrierprotein- ⇌ NADPH + 3-oxohexadecanoyl-acp | cytosol | 1.1.1.100, 2.3.1.85, 2.3.1.86 | NAL212_RS02495 and NAL212_RS06755 | -
rxn05343_c0: Octanoyl-[acyl-carrier protein]:malonyl-[acyl-carrier-protein] C-acyltransferase (decarboxylating) | Octanoyl-ACP + Malonyl-acyl-carrierprotein- → CO2 + 3-oxodecanoyl-acp + ACP | cytosol | 2.3.1.179, 2.3.1.180, 2.3.1.41 | NAL212_RS02485 and NAL212_RS07080 and NAL212_RS02505 | -
rxn05338_c0: (3R)-3-Hydroxydecanoyl-[acyl-carrier-protein]:NADP+ oxidoreductase | NADP + (R)-3-Hydroxydecanoyl-[acyl-carrier protein] ⇌ NADPH + H+ + 3-oxodecanoyl-acp | cytosol | 1.1.1.100, 2.3.1.85, 2.3.1.86 | NAL212_RS02495 and NAL212_RS06755 | -
rxn05327_c0: Decanoyl-[acyl-carrier protein]:malonyl-CoA C-acyltransferase(decarboxylating, oxoacyl- and enoyl-reducing) | NADH + 2 H+ + (2E)-Decenoyl-[acp] → NAD + Decanoyl-ACP | cytosol | 1.3.1.9, 2.3.1.86 | NAL212_RS09840 | -
rxn05322_c0: Butyryl-[acyl-carrier protein]:malonyl-CoA C-acyltransferase(decarboxylating, oxoacyl- and enoyl-reducing) | NADH + 2 H+ + But-2-enoyl-[acyl-carrier protein] → NAD + Butyryl-ACP | cytosol | 1.3.1.9, 2.3.1.86 | NAL212_RS09840 | -
rxn07579_c0: rxn07579 | NADH + H+ + (2E)-Octadecenoyl-[acp] ⇌ NAD + Stearoyl-[acyl-carrier protein] | cytosol | 1.3.1.-, 1.3.1.9 | NAL212_RS09840 | -
rxn09450_c0: fatty-acid--CoA ligase (hexadecenoate), peroxisomal | ATP + CoA + hexadecenoate → PPi + AMP + Hexadecenoyl-CoA | cytosol | - | NAL212_RS03845 and NAL212_RS06530 | -
rxn05325_c0: Octanoyl-[acyl-carrier protein]:malonyl-CoA C-acyltransferase(decarboxylating, oxoacyl- and enoyl-reducing) | NADH + H+ + (2E)-Octenoyl-[acp] → NAD + Octanoyl-ACP | cytosol | 1.3.1.9, 2.3.1.86 | NAL212_RS09840 | -
rxn00947_c0: Palmitate:CoA ligase (AMP-forming) | ATP + CoA + Palmitate → PPi + AMP + H+ + Palmitoyl-CoA | cytosol | 6.2.1.3 | NAL212_RS03845 and NAL212_RS06530 | -
rxn05328_c0: Hexadecanoyl-[acyl-carrier protein]:malonyl-CoA C-acyltransferase(decarboxylating, oxoacyl- and enoyl-reducing) | NADH + H+ + (2E)-Hexadecenoyl-[acp] → NAD + hexadecanoyl-acp | cytosol | 1.3.1.9, 2.3.1.86 | NAL212_RS09840 | -
rxn05323_c0: Tetradecanoyl-[acyl-carrier protein]:malonyl-CoA C-acyltransferase(decarboxylating, oxoacyl- and enoyl-reducing) | NADH + 2 H+ + (2E)-Tetradecenoyl-[acp] → NAD + Myristoyl-ACP | cytosol | 1.3.1.9, 2.3.1.86 | NAL212_RS09840 | -
rxn05326_c0: Hexanoyl-[acyl-carrier protein]:malonyl-CoA C-acyltransferase(decarboxylating, oxoacyl- and enoyl-reducing) | NADH + H+ + (2E)-Hexenoyl-[acp] → NAD + Hexanoyl-ACP | cytosol | 1.3.1.9, 2.3.1.86 | NAL212_RS09840 | -

Genes: NAL212_RS02485, NAL212_RS07080, NAL212_RS02505, NAL212_RS04980, NAL212_RS01090, NAL212_RS01085, NAL212_RS09840, NAL212_RS02490, NAL212_RS02495, NAL212_RS06755, NAL212_RS03845, NAL212_RS06530